A KEGG organism pathway
Organism: Cedecea davisae (Prokaryotes > Bacteria > Enterobacteria > Cedecea)
The steps and any description are KEGG's general ones. This genome's genes are matched to them by orthology.
Only part of this genome's gene assignments is listed here.

## Reaction sequence 1 (genes listed for only part of it)
1) D-Fructose 6-phosphate + D-Glyceraldehyde 3-phosphate <=> D-Erythrose 4-phosphate + D-Xylulose 5-phosphate (R01067, EC 2.2.1.1). Catalysed by transketolase: tkt (ACG1VR_03295).
2) D-Erythrose 4-phosphate + D-Fructose 6-phosphate <=> Sedoheptulose 7-phosphate + D-Glyceraldehyde 3-phosphate. Reaction R08575.
3) Sedoheptulose 7-phosphate + D-Glyceraldehyde 3-phosphate <=> D-Ribose 5-phosphate + D-Xylulose 5-phosphate (R01641, EC 2.2.1.1). Catalysed by transketolase: tkt.
4) D-Xylulose 5-phosphate <=> D-Ribulose 5-phosphate. Reaction R01529.
5) D-Ribulose 5-phosphate <=> D-Ribose 5-phosphate. D-Ribose 5-phosphate <=> D-Ribulose 5-phosphate (R01056, EC 5.3.1.6). Catalysed by ribose 5-phosphate isomerase A: rpiA (ACG1VR_03360).

## Reaction sequence 2 (genes listed for only part of it)
1) Nitrate => Nitrite. Nitrite + Acceptor + H2O <=> Nitrate + Reduced acceptor (R00798, EC 1.7.99.-). Catalysed by nitrate reductase gamma subunit: narI (ACG1VR_10175); nitrate reductase (cytochrome): napA (ACG1VR_06130). Alternatively: Nitrate + Hydroquinone <=> Nitrite + Quinone + H2O (R09497, EC 1.7.5.1). Catalysed by nitrate reductase gamma subunit: narI. Alternatively: 2 Ferrocytochrome + Nitrate <=> 2 Ferricytochrome + Nitrite + H2O (R03071, EC 1.9.6.1). Catalysed by nitrate reductase (cytochrome): napA.
2) Nitrite <=> Ammonia. Reaction R00787 or R05712.

## Reaction sequence 3
1) Acetyl-CoA <=> Acetyl phosphate. Acetyl-CoA + Orthophosphate <=> CoA + Acetyl phosphate (R00230, EC 2.3.1.8). Catalysed by phosphate acetyltransferase: pta (ACG1VR_06825).
2) Acetyl phosphate <=> Acetate. ATP + Acetate <=> ADP + Acetyl phosphate (R00315, EC 2.7.2.1). Catalysed by acetate kinase: ackA (ACG1VR_06830).

## Reaction sequence 4 (genes listed for only part of it)
1) Acetyl-CoA <=> Pyruvate. 2 Reduced ferredoxin + Acetyl-CoA + CO2 + 2 H+ <=> 2 Oxidized ferredoxin + Pyruvate + CoA (R01196, EC 1.2.7.1). Catalysed by pyruvate-ferredoxin/flavodoxin oxidoreductase: nifJ (ACG1VR_10955). Alternatively: Pyruvate + CoA + Oxidized flavodoxin <=> Acetyl-CoA + CO2 + Reduced flavodoxin (R10866, EC 1.2.8.1). Catalysed by pyruvate-ferredoxin/flavodoxin oxidoreductase: nifJ.
2) Pyruvate <=> Phosphoenolpyruvate. ATP + Pyruvate + H2O <=> AMP + Phosphoenolpyruvate + Orthophosphate (R00199, EC 2.7.9.2). Catalysed by pyruvate, water dikinase: ppsA (ACG1VR_13630).
3) Phosphoenolpyruvate <=> Oxaloacetate. Orthophosphate + Oxaloacetate <=> H2O + Phosphoenolpyruvate + CO2 (R00345, EC 4.1.1.31). Catalysed by phosphoenolpyruvate carboxylase: ppc (ACG1VR_22400).
4) Oxaloacetate <=> (S)-Malate. Reaction R00342.
5) (S)-Malate <=> Fumarate. (S)-Malate <=> Fumarate + H2O (R01082, EC 4.2.1.2). Catalysed by fumarate hydratase, class II: fumC (ACG1VR_13150).
6) Fumarate <=> Succinate. Quinone + Succinate <=> Hydroquinone + Fumarate (R02164, EC 1.3.5.1). Catalysed by succinate dehydrogenase flavoprotein subunit: frdA (ACG1VR_20965); succinate dehydrogenase subunit C: frdC (ACG1VR_20975); succinate dehydrogenase subunit D: frdD (ACG1VR_20980).
7) Succinate <=> Succinyl-CoA. ATP + Succinate + CoA <=> ADP + Orthophosphate + Succinyl-CoA (R00405, EC 6.2.1.5). Catalysed by succinyl-CoA synthetase alpha subunit: sucD (ACG1VR_16790); succinyl-CoA synthetase beta subunit: sucC (ACG1VR_16795).
8) Succinyl-CoA <=> 2-Oxoglutarate. Reaction R01197.
9) 2-Oxoglutarate <=> Isocitrate. Isocitrate + NADP+ <=> 2-Oxoglutarate + CO2 + NADPH + H+ (R00267, EC 1.1.1.42). Catalysed by isocitrate dehydrogenase: icd (ACG1VR_14310).
10) Isocitrate <=> cis-Aconitate. Isocitrate <=> cis-Aconitate + H2O (R01900, EC 4.2.1.3). Catalysed by aconitate hydratase 2 / 2-methylisocitrate dehydratase: acnB (ACG1VR_19160).
11) cis-Aconitate <=> Citrate. Citrate <=> cis-Aconitate + H2O (R01325, EC 4.2.1.3). Catalysed by aconitate hydratase 2 / 2-methylisocitrate dehydratase: acnB.
12) Citrate <=> (3S)-Citryl-CoA. Reaction R01322.
13) (3S)-Citryl-CoA <=> Oxaloacetate + Acetyl-CoA. Reaction R00354.

## Reaction sequence 5 (genes listed for only part of it)
1) beta-D-Glucose 6-phosphate <=> D-Glucono-1,5-lactone 6-phosphate. beta-D-Glucose 6-phosphate + NADP+ <=> D-Glucono-1,5-lactone 6-phosphate + NADPH + H+ (R02736, EC 1.1.1.363, 1.1.1.49). Catalysed by glucose-6-phosphate 1-dehydrogenase: zwf (ACG1VR_09315). Alternatively: beta-D-Glucose 6-phosphate + NAD+ <=> D-Glucono-1,5-lactone 6-phosphate + NADH + H+ (R10907, EC 1.1.1.363). Catalysed by glucose-6-phosphate 1-dehydrogenase: zwf.
2) D-Glucono-1,5-lactone 6-phosphate <=> 6-Phospho-D-gluconate. Reaction R02035.
3) 6-Phospho-D-gluconate <=> D-Ribulose 5-phosphate. 6-Phospho-D-gluconate + NADP+ <=> D-Ribulose 5-phosphate + CO2 + NADPH + H+ (R01528, EC 1.1.1.44). Catalysed by 6-phosphogluconate dehydrogenase: gndA (ACG1VR_07875). Alternatively: 6-Phospho-D-gluconate + NAD+ <=> D-Ribulose 5-phosphate + CO2 + NADH + H+ (R10221, EC 1.1.1.343). Catalysed by 6-phosphogluconate dehydrogenase: gndA.
4) D-Ribulose 5-phosphate <=> D-Xylulose 5-phosphate. Reaction R01529.
5) From the product of step 3: D-Ribulose 5-phosphate <=> D-Ribose 5-phosphate. Reaction R01056 (rpiA), as in step 5 of reaction sequence 1.
6) D-Ribose 5-phosphate + D-Xylulose 5-phosphate <=> Sedoheptulose 7-phosphate + D-Glyceraldehyde 3-phosphate. Reaction R01641 (tkt), as in step 3 of reaction sequence 1.
7) Sedoheptulose 7-phosphate + D-Glyceraldehyde 3-phosphate <=> D-Erythrose 4-phosphate + D-Fructose 6-phosphate. Reaction R08575.
8) D-Erythrose 4-phosphate + D-Xylulose 5-phosphate <=> D-Fructose 6-phosphate + D-Glyceraldehyde 3-phosphate. Reaction R01067 (tkt), as in step 1 of reaction sequence 1.
9) D-Fructose 6-phosphate <=> alpha-D-Glucose 6-phosphate. Reaction R13199.
10) alpha-D-Glucose 6-phosphate <=> beta-D-Glucose 6-phosphate. Reaction R02739.

## Reaction sequence 6 (genes listed for only part of it)
1) CO2 + D-Ribulose 1,5-bisphosphate <=> 3-Phospho-D-glycerate. Reaction R00024.
2) 3-Phospho-D-glycerate <=> 3-Phospho-D-glyceroyl phosphate. ATP + 3-Phospho-D-glycerate <=> ADP + 3-Phospho-D-glyceroyl phosphate (R01512, EC 2.7.2.3). Catalysed by phosphoglycerate kinase: pgk (ACG1VR_03305).
3) 3-Phospho-D-glyceroyl phosphate <=> D-Glyceraldehyde 3-phosphate. D-Glyceraldehyde 3-phosphate + Orthophosphate + NAD+ <=> 3-Phospho-D-glyceroyl phosphate + NADH + H+ (R01061, EC 1.2.1.12). Catalysed by glyceraldehyde 3-phosphate dehydrogenase (phosphorylating): gap (ACG1VR_09770), gapA (ACG1VR_14080).
4) D-Glyceraldehyde 3-phosphate <=> Glycerone phosphate (R01015, EC 5.3.1.1). Catalysed by triosephosphate isomerase (TIM): tpiA (ACG1VR_22505).
5) D-Glyceraldehyde 3-phosphate + Glycerone phosphate <=> D-Fructose 1,6-bisphosphate. Reaction R01068.
6) D-Fructose 1,6-bisphosphate <=> D-Fructose 6-phosphate. D-Fructose 1,6-bisphosphate + H2O <=> D-Fructose 6-phosphate + Orthophosphate (R00762, EC 3.1.3.11). Catalysed by fructose-1,6-bisphosphatase II: glpX (ACG1VR_22485).
7) D-Fructose 6-phosphate + D-Glyceraldehyde 3-phosphate <=> D-Erythrose 4-phosphate + D-Xylulose 5-phosphate. Reaction R01067 (tkt), as in step 1 of reaction sequence 1.
8) D-Erythrose 4-phosphate + Glycerone phosphate <=> Sedoheptulose 1,7-bisphosphate. Reaction R01829.
9) From the product of step 7: D-Erythrose 4-phosphate + D-Fructose 6-phosphate <=> Sedoheptulose 7-phosphate + D-Glyceraldehyde 3-phosphate. Reaction R08575.
10) From the product of step 8: Sedoheptulose 1,7-bisphosphate <=> Sedoheptulose 7-phosphate. Reaction R01845.
11) Sedoheptulose 7-phosphate + D-Glyceraldehyde 3-phosphate <=> D-Ribose 5-phosphate + D-Xylulose 5-phosphate. Reaction R01641 (tkt), as in step 3 of reaction sequence 1.
12) D-Ribose 5-phosphate <=> D-Ribulose 5-phosphate. Reaction R01056 (rpiA), as in step 5 of reaction sequence 1.
13) From the product of step 11: D-Xylulose 5-phosphate <=> D-Ribulose 5-phosphate. Reaction R01529.
14) D-Ribulose 5-phosphate <=> D-Ribulose 1,5-bisphosphate. Reaction R01523.

## Reaction sequence 7 (genes listed for only part of it)
1) beta-D-Glucose 6-phosphate <=> D-Glucono-1,5-lactone 6-phosphate. Reaction R02736 (zwf), as in step 1 of reaction sequence 5.
2) D-Glucono-1,5-lactone 6-phosphate <=> 6-Phospho-D-gluconate. Reaction R02035.
3) 6-Phospho-D-gluconate <=> 2-Dehydro-3-deoxy-6-phospho-D-gluconate. 6-Phospho-D-gluconate <=> 2-Dehydro-3-deoxy-6-phospho-D-gluconate + H2O (R02036, EC 4.2.1.12). Catalysed by phosphogluconate dehydratase: edd (ACG1VR_09320).
4) 2-Dehydro-3-deoxy-6-phospho-D-gluconate <=> D-Glyceraldehyde 3-phosphate + Pyruvate (R05605, EC 4.1.2.14). Catalysed by 2-dehydro-3-deoxyphosphogluconate aldolase / (4S)-4-hydroxy-2-oxoglutarate aldolase: kdgA (ACG1VR_09325).

## Reaction sequence 8 (genes listed for only part of it)
1) Sulfate <=> Adenylyl sulfate. ATP + Sulfate <=> Diphosphate + Adenylyl sulfate (R00529, EC 2.7.7.4). Catalysed by sulfate adenylyltransferase subunit 1: cysN (ACG1VR_03975); sulfate adenylyltransferase subunit 2: cysD (ACG1VR_03970).
2) Adenylyl sulfate <=> 3'-Phosphoadenylyl sulfate. ATP + Adenylyl sulfate <=> ADP + 3'-Phosphoadenylyl sulfate (R00509, EC 2.7.1.25). Catalysed by adenylylsulfate kinase: cysC (ACG1VR_03980).
3) 3'-Phosphoadenylyl sulfate <=> Sulfite. Reaction R02021.
4) Sulfite <=> Hydrogen sulfide. Hydrogen sulfide + 3 NADP+ + 3 H2O <=> Sulfite + 3 NADPH + 3 H+ (R00858, EC 1.8.1.2). Catalysed by sulfite reductase (NADPH) flavoprotein alpha-component: cysJ (ACG1VR_03950); sulfite reductase (NADPH) hemoprotein beta-component: cysI (ACG1VR_03955).

## Further reactions
  Acetyl-CoA <=> Malonyl-CoA. ATP + Acetyl-CoA + HCO3- <=> ADP + Orthophosphate + Malonyl-CoA (R00742, EC 6.4.1.2). Catalysed by acetyl-CoA carboxylase, biotin carboxylase subunit: accC (ACG1VR_01860); acetyl-CoA carboxylase carboxyl transferase subunit beta: accD (ACG1VR_06670).
  3-Hydroxypropionyl-CoA <=> Propenoyl-CoA. 3-Hydroxypropionyl-CoA <=> Propenoyl-CoA + H2O (R03045, EC 4.2.1.17). Catalysed by 3-hydroxyacyl-CoA dehydrogenase / enoyl-CoA hydratase / 3-hydroxybutyryl-CoA epimerase / enoyl-CoA isomerase: fadB (ACG1VR_21905).
  Crotonoyl-CoA <=> (S)-3-Hydroxybutanoyl-CoA. (S)-3-Hydroxybutanoyl-CoA <=> Crotonoyl-CoA + H2O (R03026, EC 4.2.1.17). Catalysed by 3-hydroxyacyl-CoA dehydrogenase / enoyl-CoA hydratase / 3-hydroxybutyryl-CoA epimerase / enoyl-CoA isomerase: fadB.
  (S)-3-Hydroxybutanoyl-CoA <=> Acetoacetyl-CoA. (S)-3-Hydroxybutanoyl-CoA + NAD+ <=> Acetoacetyl-CoA + NADH + H+ (R01975, EC 1.1.1.35). Catalysed by 3-hydroxyacyl-CoA dehydrogenase / enoyl-CoA hydratase / 3-hydroxybutyryl-CoA epimerase / enoyl-CoA isomerase: fadB.
  Acetoacetyl-CoA <=> Acetyl-CoA. 2 Acetyl-CoA <=> CoA + Acetoacetyl-CoA (R00238, EC 2.3.1.16). Catalysed by acetyl-CoA acyltransferase: fadI (ACG1VR_06580), fadA (ACG1VR_21910).
  Acetaldehyde <=> Acetyl-CoA. Acetaldehyde + CoA + NAD+ <=> Acetyl-CoA + NADH + H+ (R00228, EC 1.2.1.10). Catalysed by acetaldehyde dehydrogenase / alcohol dehydrogenase: adhE (ACG1VR_10260).
  Isocitrate <=> Oxalosuccinate. Isocitrate + NADP+ <=> Oxalosuccinate + NADPH + H+ (R01899, EC 1.1.1.42). Catalysed by isocitrate dehydrogenase: icd.
  Oxalosuccinate <=> 2-Oxoglutarate. Oxalosuccinate <=> 2-Oxoglutarate + CO2 (R00268, EC 1.1.1.42). Catalysed by isocitrate dehydrogenase: icd.
  2-Oxoglutarate <=> L-Glutamate. L-Glutamate + NADP+ + H2O <=> 2-Oxoglutarate + Ammonia + NADPH + H+ (R00248, EC 1.4.1.13, 1.4.1.4). Catalysed by glutamate dehydrogenase (NADP+): gdhA (ACG1VR_17720); glutamate synthase (NADPH) large chain: gltB (ACG1VR_02025).
  Phenylacetic acid <=> Phenylacetyl-CoA. ATP + Phenylacetic acid + CoA <=> AMP + Diphosphate + Phenylacetyl-CoA (R02539, EC 6.2.1.30). Catalysed by phenylacetate-CoA ligase: paaK (ACG1VR_11100).
  2-(1,2-Epoxy-1,2-dihydrophenyl)acetyl-CoA <=> 2-Oxepin-2(3H)-ylideneacetyl-CoA (R09837, EC 5.3.3.18). Catalysed by 2-(1,2-epoxy-1,2-dihydrophenyl)acetyl-CoA isomerase: paaG (ACG1VR_11080).
  3-Oxo-5,6-dehydrosuberyl-CoA <=> 5-Carboxy-2-pentenoyl-CoA. 3-Oxo-5,6-dehydrosuberyl-CoA + CoA <=> 5-Carboxy-2-pentenoyl-CoA + Acetyl-CoA (R09839, EC 2.3.1.223). Catalysed by 2-(1,2-epoxy-1,2-dihydrophenyl)acetyl-CoA isomerase: paaG.
  5-Carboxy-2-pentenoyl-CoA <=> (3S)-3-Hydroxyadipyl-CoA. 5-Carboxy-2-pentenoyl-CoA + H2O <=> (3S)-3-Hydroxyadipyl-CoA (R06942, EC 4.2.1.17). Catalysed by 3-hydroxyacyl-CoA dehydrogenase / enoyl-CoA hydratase / 3-hydroxybutyryl-CoA epimerase / enoyl-CoA isomerase: fadB.
  (3S)-3-Hydroxyadipyl-CoA <=> 3-Oxoadipyl-CoA. (3S)-3-Hydroxyadipyl-CoA + NAD+ <=> 3-Oxoadipyl-CoA + NADH + H+ (R06941, EC 1.1.1.35). Catalysed by 3-hydroxyacyl-CoA dehydrogenase / enoyl-CoA hydratase / 3-hydroxybutyryl-CoA epimerase / enoyl-CoA isomerase: fadB.
  3-Oxoadipyl-CoA <=> Succinyl-CoA. Succinyl-CoA + Acetyl-CoA <=> CoA + 3-Oxoadipyl-CoA (R00829, EC 2.3.1.16). Catalysed by acetyl-CoA acyltransferase: fadI, fadA.
  Acetate <=> Acetyl-CoA. ATP + Acetate + CoA <=> AMP + Diphosphate + Acetyl-CoA (R00235, EC 6.2.1.1). Catalysed by acetyl-CoA synthetase: acs (ACG1VR_21360).
  CO2 <=> Formate. CO2 + Hydrogen <=> Formate (R12754, EC 1.17.98.5). Catalysed by formate dehydrogenase (hydrogenase) / hydrogen-dependent carbon dioxide reductase: fdhF (ACG1VR_21350), fdhF (ACG1VR_23185).
  10-Formyltetrahydrofolate <=> 5,10-Methenyltetrahydrofolate. 5,10-Methenyltetrahydrofolate + H2O <=> 10-Formyltetrahydrofolate + H+ (R01655, EC 3.5.4.9). Catalysed by methylenetetrahydrofolate dehydrogenase (NADP+) / methenyltetrahydrofolate cyclohydrolase: folD (ACG1VR_17515).
  5,10-Methenyltetrahydrofolate <=> 5,10-Methylenetetrahydrofolate. 5,10-Methylenetetrahydrofolate + NADP+ <=> 5,10-Methenyltetrahydrofolate + NADPH (R01220, EC 1.5.1.5). Catalysed by methylenetetrahydrofolate dehydrogenase (NADP+) / methenyltetrahydrofolate cyclohydrolase: folD.
  Cadaverine <=> 5-Aminopentanal. Cadaverine + 2-Oxoglutarate <=> 5-Aminopentanal + L-Glutamate (R12214, EC 2.6.1.82). Catalysed by putrescine aminotransferase: ygjG (ACG1VR_20270).
  5-Aminopentanal <=> 5-Aminopentanoate. 5-Aminopentanal + NAD+ + H2O <=> 5-Aminopentanoate + NADH + H+ (R12215, EC 1.2.1.19). Catalysed by aminobutyraldehyde dehydrogenase: patD (ACG1VR_12040).
  L-Aspartate <=> 4-Phospho-L-aspartate. ATP + L-Aspartate <=> ADP + 4-Phospho-L-aspartate (R00480, EC 2.7.2.4). Catalysed by aspartate kinase: lysC (ACG1VR_21630); bifunctional aspartokinase / homoserine dehydrogenase 1: thrA (ACG1VR_19660).
  4-Phospho-L-aspartate <=> L-Aspartate 4-semialdehyde. L-Aspartate 4-semialdehyde + Orthophosphate + NADP+ <=> 4-Phospho-L-aspartate + NADPH + H+ (R02291, EC 1.2.1.11). Catalysed by aspartate-semialdehyde dehydrogenase: asd (ACG1VR_01115).
  3-Dehydro-L-gulonate 6-phosphate <=> L-Xylulose 5-phosphate. 3-Dehydro-L-gulonate 6-phosphate + H+ <=> L-Xylulose 5-phosphate + CO2 (R07125, EC 4.1.1.85). Catalysed by 3-dehydro-L-gulonate-6-phosphate decarboxylase: ACG1VR_20570.
  D-Fructose 6-phosphate <=> D-Fructose 1,6-bisphosphate. ATP + D-Fructose 6-phosphate <=> ADP + D-Fructose 1,6-bisphosphate (R00756, EC 2.7.1.11). Catalysed by 6-phosphofructokinase 1: pfkA (ACG1VR_22520).
  (Z)-But-2-ene-1,2,3-tricarboxylate <=> (2S,3R)-3-Hydroxybutane-1,2,3-tricarboxylate. (2S,3R)-3-Hydroxybutane-1,2,3-tricarboxylate <=> (Z)-But-2-ene-1,2,3-tricarboxylate + H2O (R04425, EC 4.2.1.99). Catalysed by aconitate hydratase 2 / 2-methylisocitrate dehydratase: acnB.
  Pyruvate <=> Phosphoenolpyruvate. ATP + Pyruvate <=> ADP + Phosphoenolpyruvate (R00200, EC 2.7.1.40). Catalysed by pyruvate kinase: pyk (ACG1VR_09305), pykF (ACG1VR_13515).
  Pyruvate <=> Acetyl-CoA. Pyruvate + CoA + NAD+ <=> Acetyl-CoA + CO2 + NADH + H+ (R00209, EC 1.2.1.104). Catalysed by pyruvate dehydrogenase E1 component: aceE (ACG1VR_19175); dihydrolipoyl dehydrogenase: lpdA (ACG1VR_19165); pyruvate dehydrogenase E2 component (dihydrolipoyllysine-residue acetyltransferase): aceF (ACG1VR_19170).
  Pyruvate <=> Acetyl-CoA. Acetyl-CoA + Formate <=> CoA + Pyruvate (R00212, EC 2.3.1.54). Catalysed by formate C-acetyltransferase: pflB (ACG1VR_03335), pflB (ACG1VR_15750).
  L-Glutamate <=> L-Glutamine. 2 L-Glutamate + NADP+ <=> L-Glutamine + 2-Oxoglutarate + NADPH + H+ (R00114, EC 1.4.1.13). Catalysed by glutamate synthase (NADPH) large chain: gltB.
  2-Oxoglutarate <=> Succinyl-CoA. 2-Oxoglutarate + CoA + NAD+ <=> Succinyl-CoA + CO2 + NADH + H+ (R08549, EC 1.2.1.105). Catalysed by 2-oxoglutarate dehydrogenase E1 component: sucA (ACG1VR_16805); dihydrolipoyl dehydrogenase: lpdA; 2-oxoglutarate dehydrogenase E2 component (dihydrolipoamide succinyltransferase): odhB (ACG1VR_16800).
  L-Glutamate <=> L-Glutamyl-tRNA(Glu). tRNA(Glu) + L-Glutamate + ATP <=> L-Glutamyl-tRNA(Glu) + Diphosphate + AMP (R05578, EC 6.1.1.17). Catalysed by glutamyl-tRNA synthetase: gltX (ACG1VR_06310).
  L-Glutamyl-tRNA(Glu) <=> (S)-4-Amino-5-oxopentanoate. L-Glutamyl-tRNA(Glu) + NADPH + H+ <=> (S)-4-Amino-5-oxopentanoate + tRNA(Glu) + NADP+ (R04109, EC 1.2.1.70). Catalysed by glutamyl-tRNA reductase: hemA (ACG1VR_10085).
  5-Aminolevulinate <=> Porphobilinogen. 2 5-Aminolevulinate <=> Porphobilinogen + 2 H2O (R00036, EC 4.2.1.24). Catalysed by porphobilinogen synthase: hemB (ACG1VR_21930).
  Porphobilinogen <=> Hydroxymethylbilane. 4 Porphobilinogen + H2O <=> Hydroxymethylbilane + 4 Ammonia (R00084, EC 2.5.1.61). Catalysed by hydroxymethylbilane synthase: hemC (ACG1VR_22095).
  Uroporphyrinogen III <=> Precorrin 2. 2 S-Adenosyl-L-methionine + Uroporphyrinogen III <=> 2 S-Adenosyl-L-homocysteine + Precorrin 2 (R03194, EC 2.1.1.107). Catalysed by uroporphyrin-III C-methyltransferase / precorrin-2 dehydrogenase / sirohydrochlorin ferrochelatase: cysG (ACG1VR_01390).
  Precorrin 2 <=> Sirohydrochlorin. Precorrin 2 + NAD+ <=> Sirohydrochlorin + NADH + H+ (R03947, EC 1.3.1.76). Catalysed by uroporphyrin-III C-methyltransferase / precorrin-2 dehydrogenase / sirohydrochlorin ferrochelatase: cysG.
  Isocitrate <=> Glyoxylate. Isocitrate <=> Succinate + Glyoxylate (R00479, EC 4.1.3.1). Catalysed by isocitrate/methylisocitrate lyase: aceA (ACG1VR_21665).
  D-Ribose 5-phosphate <=> 5-Phospho-alpha-D-ribose 1-diphosphate. ATP + D-Ribose 5-phosphate <=> AMP + 5-Phospho-alpha-D-ribose 1-diphosphate (R01049, EC 2.7.6.1). Catalysed by ribose-phosphate pyrophosphokinase: prs (ACG1VR_10070).
  L-Lysine <=> N6-Hydroxy-L-lysine. L-Lysine + Oxygen + NADPH + H+ <=> N6-Hydroxy-L-lysine + NADP+ + H2O (R00448, EC 1.14.13.59). Catalysed by lysine N6-hydroxylase: iucD (ACG1VR_14480).
  N6-Hydroxy-L-lysine <=> N6-Acetyl-N6-hydroxy-L-lysine. Acetyl-CoA + N6-Hydroxy-L-lysine <=> CoA + N6-Acetyl-N6-hydroxy-L-lysine (R03168, EC 2.3.1.102). Catalysed by acetyl CoA:N6-hydroxylysine acetyl transferase: iucB (ACG1VR_14470).
  L-Serine <=> O-Acetyl-L-serine. L-Serine + Acetyl-CoA <=> O-Acetyl-L-serine + CoA (R00586, EC 2.3.1.30). Catalysed by serine O-acetyltransferase: cysE (ACG1VR_22550).
  2-Phospho-D-glycerate <=> 3-Phospho-D-glycerate (R01518, EC 5.4.2.11). Catalysed by 2,3-bisphosphoglycerate-dependent phosphoglycerate mutase: gpmA (ACG1VR_16680); 2,3-bisphosphoglycerate-dependent phosphoglycerate mutase: gpmB (ACG1VR_19730).
  D-Gluconic acid <=> 6-Phospho-D-gluconate. ATP + D-Gluconic acid <=> ADP + 6-Phospho-D-gluconate (R01737, EC 2.7.1.12). Catalysed by gluconokinase: gntK (ACG1VR_01095).
  3-Hydroxypimeloyl-CoA <=> 3-Oxopimeloyl-CoA. 3-Hydroxypimeloyl-CoA + NAD+ <=> 3-Oxopimeloyl-CoA + NADH + H+ (R05305, EC 1.1.1.35). Catalysed by 3-hydroxyacyl-CoA dehydrogenase / enoyl-CoA hydratase / 3-hydroxybutyryl-CoA epimerase / enoyl-CoA isomerase: fadB.
  3-Oxopimeloyl-CoA <=> Glutaryl-CoA. 3-Oxopimeloyl-CoA + CoA <=> Glutaryl-CoA + Acetyl-CoA (R05586, EC 2.3.1.16). Catalysed by acetyl-CoA acyltransferase: fadI, fadA.
  (S)-Allantoin <=> Allantoate. (S)-Allantoin + H2O <=> Allantoate (R02425, EC 3.5.2.5). Catalysed by allantoinase: puuE (ACG1VR_18695).
  Ammonia <=> L-Glutamine. ATP + L-Glutamate + Ammonia <=> ADP + Orthophosphate + L-Glutamine (R00253, EC 6.3.1.2). Catalysed by glutamine synthetase: glnA (ACG1VR_22795).
  (S)-Allantoin <=> (R)(-)-Allantoin (R03925, EC 5.1.99.3). Catalysed by allantoin racemase: hpxA (ACG1VR_18700).
  3'-Phosphoadenylyl sulfate <=> Adenylyl sulfate. 3'-Phosphoadenylyl sulfate + H2O <=> Adenylyl sulfate + Orthophosphate (R00508, EC 3.1.3.7). Catalysed by 3'(2'), 5'-bisphosphate nucleotidase: cysQ (ACG1VR_20480).
  O-Succinyl-L-homoserine + Hydrogen sulfide <=> L-Homocysteine + Succinate (R01288, EC 2.5.1.48). Catalysed by cystathionine gamma-synthase: metB (ACG1VR_22420).
  O-Phospho-L-serine <=> L-Serine. O-Phospho-L-serine + H2O <=> L-Serine + Orthophosphate (R00582, EC 3.1.3.3). Catalysed by phosphoserine phosphatase: serB (ACG1VR_19765).
  (R)-Lactate <=> Pyruvate. (R)-Lactate + NAD+ <=> Pyruvate + NADH + H+ (R00704, EC 1.1.1.28). Catalysed by D-lactate dehydrogenase (quinone): dld (ACG1VR_16410).
  Ethanol <=> Acetaldehyde. Ethanol + NAD+ <=> Acetaldehyde + NADH + H+ (R00754, EC 1.1.1.1). Catalysed by acetaldehyde dehydrogenase / alcohol dehydrogenase: adhE.
  beta-D-Glucose <=> beta-D-Glucose 6-phosphate. ATP + beta-D-Glucose <=> ADP + beta-D-Glucose 6-phosphate (R01600, EC 2.7.1.2). Catalysed by glucokinase: glk (ACG1VR_06375).
  alpha-D-Glucose <=> alpha-D-Glucose 6-phosphate. ATP + alpha-D-Glucose <=> ADP + alpha-D-Glucose 6-phosphate (R01786, EC 2.7.1.2). Catalysed by glucokinase: glk.
  D-Glucose 1-phosphate <=> alpha-D-Glucose 6-phosphate (R00959, EC 5.4.2.2). Catalysed by phosphoglucomutase: pgm (ACG1VR_16920).
  Butanal <=> Butanoyl-CoA. Butanal + CoA + NAD+ <=> Butanoyl-CoA + NADH + H+ (R01172, EC 1.2.1.10). Catalysed by acetaldehyde dehydrogenase / alcohol dehydrogenase: adhE.
  myo-Inositol <=> 2,4,6/3,5-Pentahydroxycyclohexanone. myo-Inositol + NAD+ <=> 2,4,6/3,5-Pentahydroxycyclohexanone + NADH + H+ (R01183, EC 1.1.1.18). Catalysed by myo-inositol 2-dehydrogenase / D-chiro-inositol 1-dehydrogenase: iolG (ACG1VR_03005).
  2-Deoxy-5-keto-D-gluconic acid <=> 2-Deoxy-5-keto-D-gluconic acid 6-phosphate. 2-Deoxy-5-keto-D-gluconic acid + ATP <=> 2-Deoxy-5-keto-D-gluconic acid 6-phosphate + ADP (R05661, EC 2.7.1.92). Catalysed by 5-dehydro-2-deoxygluconokinase: iolC (ACG1VR_03030).
  Benzoyl phosphate <=> Benzoate. Benzoyl phosphate + H2O <=> Benzoate + Orthophosphate (R01421, EC 3.6.1.7). Catalysed by acylphosphatase: yccX (ACG1VR_15450).
  Pyridoxamine <=> Pyridoxal. Pyridoxamine + H2O + Oxygen <=> Pyridoxal + Ammonia + Hydrogen peroxide (R01710, EC 1.4.3.5). Catalysed by pyridoxamine 5'-phosphate oxidase: pdxH (ACG1VR_13320).
  Pyridoxine <=> Pyridoxal. Pyridoxine + Oxygen <=> Pyridoxal + Hydrogen peroxide (R01711, EC 1.4.3.5). Catalysed by pyridoxamine 5'-phosphate oxidase: pdxH.
  L-Homoserine <=> O-Phospho-L-homoserine. ATP + L-Homoserine <=> ADP + O-Phospho-L-homoserine (R01771, EC 2.7.1.39). Catalysed by homoserine kinase: thrB (ACG1VR_19655).
  L-Threonine <=> Glycine. L-Threonine <=> Glycine + Acetaldehyde (R00751, EC 4.1.2.48). Catalysed by threonine aldolase: ltaE (ACG1VR_15900).
  L-Homoserine <=> L-Aspartate 4-semialdehyde. L-Homoserine + NAD+ <=> L-Aspartate 4-semialdehyde + NADH + H+ (R01773, EC 1.1.1.3). Catalysed by bifunctional aspartokinase / homoserine dehydrogenase 1: thrA.
  L-Homoserine <=> L-Aspartate 4-semialdehyde. L-Homoserine + NADP+ <=> L-Aspartate 4-semialdehyde + NADPH + H+ (R01775, EC 1.1.1.3). Catalysed by bifunctional aspartokinase / homoserine dehydrogenase 1: thrA.
  N-Succinyl-LL-2,6-diaminoheptanedioate <=> LL-2,6-Diaminoheptanedioate. N-Succinyl-LL-2,6-diaminoheptanedioate + H2O <=> Succinate + LL-2,6-Diaminoheptanedioate (R02734, EC 3.5.1.18). Catalysed by succinyl-diaminopimelate desuccinylase: dapE (ACG1VR_06090).
  LL-2,6-Diaminoheptanedioate <=> meso-2,6-Diaminoheptanedioate (R02735, EC 5.1.1.7). Catalysed by diaminopimelate epimerase: dapF (ACG1VR_22070).
  7-Methyl-3-oxo-6-octenoyl-CoA <=> 5-Methylhex-4-enoyl-CoA + Acetyl-CoA. 7-Methyl-3-oxo-6-octenoyl-CoA + CoA <=> 5-Methylhex-4-enoyl-CoA + Acetyl-CoA (R08091, EC 2.3.1.16). Catalysed by acetyl-CoA acyltransferase: fadI, fadA.
  (2E)-5-Methylhexa-2,4-dienoyl-CoA <=> 3-Hydroxy-5-methylhex-4-enoyl-CoA. (2E)-5-Methylhexa-2,4-dienoyl-CoA + H2O <=> 3-Hydroxy-5-methylhex-4-enoyl-CoA (R08093, EC 4.2.1.17). Catalysed by 3-hydroxyacyl-CoA dehydrogenase / enoyl-CoA hydratase / 3-hydroxybutyryl-CoA epimerase / enoyl-CoA isomerase: fadB.
  3-Hydroxy-5-methylhex-4-enoyl-CoA <=> 5-Methyl-3-oxo-4-hexenoyl-CoA. 3-Hydroxy-5-methylhex-4-enoyl-CoA + NAD+ <=> 5-Methyl-3-oxo-4-hexenoyl-CoA + NADH + H+ (R08094, EC 1.1.1.35). Catalysed by 3-hydroxyacyl-CoA dehydrogenase / enoyl-CoA hydratase / 3-hydroxybutyryl-CoA epimerase / enoyl-CoA isomerase: fadB.
  5-Methyl-3-oxo-4-hexenoyl-CoA <=> 3-Methylcrotonyl-CoA. 5-Methyl-3-oxo-4-hexenoyl-CoA + CoA <=> 3-Methylcrotonyl-CoA + Acetyl-CoA (R08095, EC 2.3.1.16). Catalysed by acetyl-CoA acyltransferase: fadI, fadA.
  O-Phospho-L-serine <=> 3-Phosphonooxypyruvate. O-Phospho-L-serine + 2-Oxoglutarate <=> 3-Phosphonooxypyruvate + L-Glutamate (R04173, EC 2.6.1.52). Catalysed by phosphoserine aminotransferase: serC (ACG1VR_15735).
  2,3,4,5-Tetrahydrodipicolinate <=> (2S,4S)-4-Hydroxy-2,3,4,5-tetrahydrodipicolinate. 2,3,4,5-Tetrahydrodipicolinate + NAD+ + H2O <=> (2S,4S)-4-Hydroxy-2,3,4,5-tetrahydrodipicolinate + NADH + H+ (R04198, EC 1.17.1.8). Catalysed by 4-hydroxy-tetrahydrodipicolinate reductase: dapB (ACG1VR_19555).
  2,3,4,5-Tetrahydrodipicolinate <=> (2S,4S)-4-Hydroxy-2,3,4,5-tetrahydrodipicolinate. 2,3,4,5-Tetrahydrodipicolinate + NADP+ + H2O <=> (2S,4S)-4-Hydroxy-2,3,4,5-tetrahydrodipicolinate + NADPH + H+ (R04199, EC 1.17.1.8). Catalysed by 4-hydroxy-tetrahydrodipicolinate reductase: dapB.
  2,3,4,5-Tetrahydrodipicolinate <=> N-Succinyl-2-L-amino-6-oxoheptanedioate. Succinyl-CoA + 2,3,4,5-Tetrahydrodipicolinate + H2O <=> CoA + N-Succinyl-2-L-amino-6-oxoheptanedioate (R04365, EC 2.3.1.117). Catalysed by 2,3,4,5-tetrahydropyridine-2,6-dicarboxylate N-succinyltransferase: dapD (ACG1VR_18980).
  trans-3-Chloro-2-propene-1-ol <=> trans-3-Chloroallyl aldehyde. trans-3-Chloro-2-propene-1-ol + NAD+ <=> trans-3-Chloroallyl aldehyde + NADH + H+ (R05233, EC 1.1.1.1). Catalysed by acetaldehyde dehydrogenase / alcohol dehydrogenase: adhE.
  cis-3-Chloro-2-propene-1-ol <=> cis-3-Chloroallyl aldehyde. cis-3-Chloro-2-propene-1-ol + NAD+ <=> cis-3-Chloroallyl aldehyde + NADH + H+ (R05234, EC 1.1.1.1). Catalysed by acetaldehyde dehydrogenase / alcohol dehydrogenase: adhE.
  Benzoylacetyl-CoA <=> Benzoyl-CoA. Benzoylacetyl-CoA + CoA <=> Benzoyl-CoA + Acetyl-CoA (R05506, EC 2.3.1.16). Catalysed by acetyl-CoA acyltransferase: fadI, fadA.
  1-Hydroxymethylnaphthalene <=> 1-Naphthaldehyde. 1-Hydroxymethylnaphthalene + NAD+ <=> 1-Naphthaldehyde + NADH + H+ (R06917, EC 1.1.1.1). Catalysed by acetaldehyde dehydrogenase / alcohol dehydrogenase: adhE.
  (2-Naphthyl)methanol <=> 2-Naphthaldehyde. (2-Naphthyl)methanol + NAD+ <=> 2-Naphthaldehyde + NADH + H+ (R06927, EC 1.1.1.1). Catalysed by acetaldehyde dehydrogenase / alcohol dehydrogenase: adhE.
  1D-chiro-Inositol <=> 1-Keto-D-chiro-inositol. 1D-chiro-Inositol + NAD+ <=> 1-Keto-D-chiro-inositol + NADH + H+ (R09951, EC 1.1.1.369). Catalysed by myo-inositol 2-dehydrogenase / D-chiro-inositol 1-dehydrogenase: iolG.
  Methanesulfonic acid <=> Sulfite. Methanesulfonic acid + Reduced FMN + Oxygen <=> FMN + Sulfite + H2O + Formaldehyde (R10206, EC 1.14.14.34, 1.14.14.5). Catalysed by alkanesulfonate monooxygenase: ssuD (ACG1VR_15600).
  3,24-Dioxocholest-4-en-26-oyl-CoA <=> 3-Oxochol-4-en-24-oyl-CoA. 3,24-Dioxocholest-4-en-26-oyl-CoA + CoA <=> 3-Oxochol-4-en-24-oyl-CoA + Propanoyl-CoA (R13467, EC 2.3.1.16). Catalysed by acetyl-CoA acyltransferase: fadI, fadA.
  3,22-Dioxochol-4-en-24-oyl-CoA <=> 3-Oxopregnene-20-carboxyl-CoA. 3,22-Dioxochol-4-en-24-oyl-CoA + CoA <=> 3-Oxopregnene-20-carboxyl-CoA + Acetyl-CoA (R13471, EC 2.3.1.16). Catalysed by acetyl-CoA acyltransferase: fadI, fadA.
  3-[(3aS,4S,5R,7aS)-5-Hydroxy-7a-methyl-1-oxooctahydro-1H-inden-4-yl]-3-oxopropanoyl-CoA <=> (3aS,4S,5R,7aS)-5-Hydroxy-7a-methyl-1-oxooctahydro-1H-indene-4-carboxyl-CoA + Acetyl-CoA. 3-[(3aS,4S,5R,7aS)-5-Hydroxy-7a-methyl-1-oxooctahydro-1H-inden-4-yl]-3-oxopropanoyl-CoA + CoA <=> (3aS,4S,5R,7aS)-5-Hydroxy-7a-methyl-1-oxooctahydro-1H-indene-4-carboxyl-CoA + Acetyl-CoA (R13479, EC 2.3.1.16). Catalysed by acetyl-CoA acyltransferase: fadI, fadA.
  9-Carboxy-6-methyl-3,7-dioxononanoyl-CoA <=> 7-Carboxy-4-methyl-5-oxoheptanoyl-CoA. 9-Carboxy-6-methyl-3,7-dioxononanoyl-CoA + CoA <=> 7-Carboxy-4-methyl-5-oxoheptanoyl-CoA + Acetyl-CoA (R13483, EC 2.3.1.16). Catalysed by acetyl-CoA acyltransferase: fadI, fadA.

## Other genes on the map
  fdx (ACG1VR_05300): ferredoxin, 2Fe-2S [K04755]

Name of this pathway: Microbial metabolism in diverse environments - Cedecea davisae
KEGG pathway cdav01120
Class: Pathway map

## Modules complete in this genome
  Pentose phosphate pathway, non-oxidative phase, fructose-6P => ribose-5P (M00007)
  Ascorbate degradation, ascorbate => D-xylulose-5P (M00550)
  Dissimilatory nitrate reduction, nitrate => ammonia (M00530)
  Phosphate acetyltransferase-acetate kinase pathway, acetyl-CoA => acetate (M00579)
